Arginine biosynthesis in an organism or community that the file does not name
Subsystem of tarmodelcandida (hongzhonglu/AlphaGEM), a genome-scale metabolic model of an organism or community that the file does not name. It holds 9 reactions and 8 genes.

reaction | equation | compartment | EC | gene rule | PMID
acteylornithine transaminase | 2-acetamido-5-oxopentanoate + L-glutamate -> 2-oxoglutarate + N(2)-acetyl-L-ornithine | mitochondrion | 2.6.1.11 | A0A1D8PM83 | -
ornithine transacetylase | L-glutamate + N(2)-acetyl-L-ornithine -> N-acetyl-L-glutamate + ornithine | mitochondrion | 2.3.1.1, 2.3.1.35 | Q5AH38 | -
N-acteylglutamate synthase | acetyl-CoA + L-glutamate <-> CoA + H+ + N-acetyl-L-glutamate | mitochondrion | 2.3.1.1, 2.3.1.35 | Q59MB6 or Q5AH38 | -
allophanate hydrolase | 3 H+ + H2O + urea-1-carboxylic acid -> 2 ammonium + 2 CO2 | cytosol | 3.5.1.54, 6.3.4.6 | A0A1D8PDC6 | -
arginase | H2O + L-arginine -> ornithine + urea | cytosol | 3.5.3.1 | A0A1D8PP00 | -
ornithine carbamoyltransferase | carbamoyl phosphate + ornithine -> H+ + L-citrulline + phosphate | cytosol | 2.1.3.3 | Q5ABU0 | -
argininosuccinate synthase | ATP + L-aspartate + L-citrulline <-> (N(omega)-L-arginino)succinic acid + AMP + diphosphate + H+ | cytosol | 6.3.4.5 | A0A1D8PRR5 | 35347
argininosuccinate lyase | (N(omega)-L-arginino)succinic acid <-> fumarate + L-arginine | cytosol | 4.3.2.1 | Q59R31 | -
urea carboxylase | ATP + bicarbonate + urea -> ADP + H+ + phosphate + urea-1-carboxylic acid | cytosol | 3.5.1.54, 6.3.4.6 | A0A1D8PDC6 | -